Arginine and proline metabolism in Legionella pneumophila 2300/99 Alcoy
Subsystem of 423212.4 (emmamglass/PATHGENN), a genome-scale metabolic model of Legionella pneumophila 2300/99 Alcoy. It holds 31 reactions and 37 genes.
The model file names no subsystems; reactions are grouped by the subsystem or pathway that their identifiers have in BiGG, VMH, KEGG or MetaCyc, so a group may be only a fragment of its pathway.
Gene identifiers with a prefix, such as vei:Veis_0353, appear to be sequence matches in KEGG and can belong to other species.

- 4-Guanidinobutanamide + H2O -> 4-Guanidinobutanoate + NH3 in the cytosol. 4-Guanidinobutanamide amidohydrolase (EC 3.5.1.4), encoded by vei:Veis_0353 or lpc:LPC_3137 or lagg:B0E33_10030 or lpc:LPC_1824.
- N-Acetyl-L-citrulline + H2O <-> Acetate + Citrulline in the cytosol. N-acetyl-L-citrulline amidohydrolase (EC 3.5.1.16), encoded by hje:HacjB3_18478 or lpc:LPC_0629.
- N-Acetylornithine + H2O <-> Ornithine + Acetate in the cytosol. 2-N-acetyl-L-ornithine amidohydrolase (EC 3.5.1.14, 3.5.1.16), encoded by hje:HacjB3_18478 or lpc:LPC_0629.
- Carbamoylphosphate + Ornithine -> Phosphate + H+ + Citrulline in the cytosol. Carbamoyl-phosphate:L-ornithine carbamoyltransferase (EC 2.1.3.3), encoded by lpc:LPC_2850 or rgn:RGna_12855 or csci:HDCHBGLK_00892.
- Ornithine -> L-Proline + NH3 in the cytosol. L-Ornithine Ammonia-Lyase (Cyclizing; L-Proline-Forming) (EC 4.3.1.12), encoded by lpa:lpa_03151 or car:cauri_1343.
- NADP + L-Proline <-> 1-Pyrroline-5-carboxylate + NADPH + 2 H+ in the cytosol. 1-pyrroline-5-carboxylate reductase (EC 1.5.1.2), encoded by fpla:A4U99_07255 or aka:TKWG_11425 or lpa:lpa_02939.
- NAD + L-Proline <-> NADH + 2 H+ + 1-Pyrroline-5-carboxylate in the cytosol. 1-pyrroline-5-carboxylate reductase (EC 1.5.1.2), encoded by fpla:A4U99_07255 or aka:TKWG_11425 or lpa:lpa_02939.
- trans-4-Hydroxy-L-proline + NAD <-> 3-Hydroxy-L-1-pyrroline-5-carboxylate + NADH + 2 H+ in the cytosol. HPROa (EC 1.5.1.2), encoded by fpla:A4U99_07255 or aka:TKWG_11425 or lpa:lpa_02939.
- NADP + trans-4-Hydroxy-L-proline <-> NADPH + 2 H+ + 3-Hydroxy-L-1-pyrroline-5-carboxylate in the cytosol. L-hydroxyproline dehydrogenase (NADP) (EC 1.5.1.2), encoded by fpla:A4U99_07255 or aka:TKWG_11425 or lpa:lpa_02939.
- N4-Acetylaminobutanal + H2O + NAD <-> 4-Acetamidobutanoate + NADH + 2 H+ in the cytosol. N4-Acetylaminobutanal:NAD+ oxidoreductase (EC 1.2.1.3), encoded by lpf:lpl1304 or bxe:Bxe_A0172.
- 4-Aminobutanal + H2O + NADP <-> GABA + NADPH + 2 H+ in the cytosol. 4-Aminobutyraldehyde:NAD+ oxidoreductase (EC 1.2.1.3), encoded by lpf:lpl1304 or bxe:Bxe_A0172.
- H2O + NAD + 4-Aminobutanal <-> NADH + 2 H+ + GABA in the cytosol. 1-pyrroline dehydrogenase (EC 1.2.1.-, 1.2.1.19, 1.2.1.3), encoded by lpf:lpl1304 or bxe:Bxe_A0172.
- N-Succinyl-L-glutamate 5-semialdehyde + H2O + NAD <-> N-Succinyl-L-glutamate + NADH + 2 H+ in the cytosol. N-Succinyl-L-Glutamate 5-Semialdehyde:Nad+ Oxidoreductase (EC 1.2.1.-, 1.2.1.71), encoded by lpn:lpg1707.
- (2S,4R)-2-amino-4-hydroxypentanedioate + 2-Oxoglutarate <-> (2R)-2-hydroxy-4-oxopentanedioate + L-Glutamate in the cytosol. L-erythro-4-Hydroxyglutamate:2-oxoglutarate aminotransferase (EC 2.6.1.1, 2.6.1.23), encoded by lpc:LPC_1936 or lpn:lpg0070.
- L-Glutamate + Acetyl-CoA -> N-Acetyl-L-glutamate + CoA + H+ in the cytosol. Amino-Acid N-Acetyltransferase (EC 2.3.1.1), encoded by mhz:Metho_0296 or hcl:NCTC13205_00348 or mmet:MCMEM_0634 or plut:EI981_21390.
- ATP + L-Glutamate <-> L-Glutamyl 5-phosphate + ADP in the cytosol. ATP-L-glutamate 5-phosphotransferase (EC 2.7.2.11), encoded by lpa:lpa_02331.
- NADPH + H+ + L-Glutamyl 5-phosphate -> NADP + Phosphate + L-Glutamate5-semialdehyde in the cytosol. Glutamate-5-Semialdehyde Dehydrogenase, Glyoxysome (EC 1.2.1.41), encoded by lpa:lpa_02330.
- L-Glutamate5-semialdehyde + H2O + NAD <-> NADH + L-Glutamate + 2 H+ in the cytosol. L-Glutamate 5-semialdehyde:NAD+ oxidoreductase (EC 1.2.1.88, 1.5.1.12), encoded by lpn:lpg1696.
- 2-Oxoglutarate + N-Acetylornithine <-> 2-Acetamido-5-oxopentanoate + L-Glutamate in the cytosol. 2-N-acetyl-L-ornithine:2-oxoglutarate 5-aminotransferase (EC 2.6.1.11), encoded by lpn:lpg2968.
- D-Aspartate + 4-Hydroxy-2-oxoglutarate <-> 4-Hydroxy-L-glutamate + Oxaloacetate in the cytosol. D-Aspartate:2-oxoglutarate aminotransferase (EC 2.6.1.21), encoded by lpc:LPC_0929.
- NADH + 2 H+ + 4-Hydroxy-L-glutamate <-> L-4-Hydroxyglutamatesemialdehyde + H2O + NAD in the cytosol. L-erythro-4-Hydroxyglutamate:NAD+ oxidoreductase (EC 1.5.1.12, 1.5.99.8), encoded by lpn:lpg1696.
- Allophanate + H2O + 3 H+ -> 2 CO2 + 2 NH3 in the cytosol. Urea-1-carboxylate amidohydrolase (EC 3.5.1.54), encoded by ndp:E2C04_14660.
- L-Arginine + H+ <-> Agmatine + CO2 in the cytosol. ARGDC (EC 4.1.1.19), encoded by lpc:LPC_0006.
- H2O + Agmatine -> N-Carbamoylputrescine + NH3 in the cytosol. AGMATINE-DEIMINASE-RXN (EC 3.5.3.12), encoded by lpc:LPC_0005.
- N-Carbamoylputrescine + H2O + 2 H+ -> CO2 + NH3 + Putrescine in the cytosol. N-Carbamoylputrescine amidohydrolase (EC 3.5.1.53), encoded by lph:LPV_0009.
- Acetyl-CoA + Putrescine -> N-Acetylputrescine + CoA + H+ in the cytosol. Acetyl-Coa:Putrescine N-Acetyltransferase (EC 2.3.1.57), encoded by kos:KORDIASMS9_03165.
- L-Arginine + Succinyl-CoA -> CoA + H+ + N2-Succinyl-L-arginine in the cytosol. Succinyl-Coa:L-Arginine N2-Succinyltransferase (EC 2.3.1.109), encoded by lpn:lpg1706.
- 2 H+ + N2-Succinyl-L-arginine + 2 H2O -> N2-Succinyl-L-ornithine + CO2 + 2 NH3 in the cytosol. N2-Succinyl-L-Arginine Iminohydrolase (Decarboxylating) (EC 2.6.1.69, 3.5.3.23), encoded by lpn:lpg1708.
- H2O + L-Arginine -> NH3 + Citrulline in the cytosol. ARGININE-DEIMINASE-RXN (EC 3.5.3.6), encoded by amic:Ami3637_09000.
- H2O + O2 + Spermine -> H2O2 + Spermidine + 3-Aminopropanal in the cytosol. AtPAO1 (EC 1.5.3.16, 1.5.3.17), encoded by cbd:CBUD_1418.
- H2O + O2 + Spermidine -> H2O2 + Putrescine + 3-Aminopropanal in the cytosol. Polyamine:Oxygen Oxidoreductase (3-Aminopropanal Or 3-Acetamidopropanal-Forming) (EC 1.5.3.17), encoded by cbd:CBUD_1418.